Glycolysis / Gluconeogenesis in Synechococcus elongatus PCC 6301
Subsystem of KBase model GCF_000010065.1, a genome-scale metabolic model of Synechococcus elongatus PCC 6301. It holds 18 reactions and 23 genes.
The model file names no subsystems; reactions are grouped by the subsystem or pathway that their identifiers have in BiGG, VMH, KEGG or MetaCyc, so a group may be only a fragment of its pathway.

1. ATP:pyruvate 2-O-phosphotransferase, EC 2.7.1.40
   ATP + Pyruvate <-> ADP + Phosphoenolpyruvate + H+  (cytosol)
   Genes: SYC_RS07450
   KEGG R00200

2. 2-phospho-D-glycerate hydro-lyase (phosphoenolpyruvate-forming), EC 4.2.1.11
   2-Phospho-D-glycerate <-> H2O + Phosphoenolpyruvate  (cytosol)
   Genes: SYC_RS04675
   KEGG R00658

3. Acetaldehyde:NAD+ oxidoreductase, EC 1.2.1.3, 1.2.1.5
   H2O + NAD + Acetaldehyde -> NADH + Acetate + 2 H+  (cytosol)
   Genes: SYC_RS05470
   KEGG R00710

4. Acetate:CoA ligase (AMP-forming), EC 6.2.1.1
   ATP + CoA + Acetate <-> PPi + AMP + Acetyl-CoA + H+  (cytosol)
   Genes: SYC_RS01050
   KEGG R00235

5. acetyl-CoA:enzyme N6-(dihydrolipoyl)lysine S-acetyltransferase, EC 2.3.1.12
   Acetyl-CoA + Dihydrolipoamide <-> CoA + S-Acetyldihydrolipoamide  (cytosol)
   Genes: SYC_RS02470
   KEGG R02569

6. 2-(alpha-Hydroxyethyl)thiamine diphosphate:lipoamide, EC 1.2.4.1
   Lipoamide + 2-Hydroxyethyl-ThPP <-> TPP + S-Acetyldihydrolipoamide  (cytosol)
   Genes: SYC_RS07225 and SYC_RS11395
   KEGG R03270

7. pyruvate:thiamin diphosphate acetaldehydetransferase (decarboxylating), EC 1.2.4.1, 2.2.1.6, 4.1.1.1
   Pyruvate + TPP + H+ -> CO2 + 2-Hydroxyethyl-ThPP  (cytosol)
   Genes: (SYC_RS07245 and SYC_RS08900) or (SYC_RS07225 and SYC_RS11395)
   KEGG R00014

8. glycogen synthase (ADPGlc), EC 2.4.1.21
   ADPglucose + glycogen(n-1) <-> ADP + Glycogen  (cytosol)
   Genes: SYC_RS08470

9. 2-Phospho-D-glycerate 2,3-phosphomutase, EC 5.4.2.1, 5.4.2.11, 5.4.2.12
   2-Phospho-D-glycerate <-> 3-Phosphoglycerate  (cytosol)
   Genes: (SYC_RS13185 and SYC_RS05490) or SYC_RS05570
   KEGG R01518

10. ATP:3-phospho-D-glycerate 1-phosphotransferase, EC 2.7.2.3
   ATP + 3-Phosphoglycerate <-> ADP + 1,3-Bisphospho-D-glycerate  (cytosol)
   Genes: SYC_RS02230
   KEGG R01512

11. D-Glyceraldehyde-3-phosphate:NAD+ oxidoreductase(phosphorylating), EC 1.2.1.12, 1.2.1.59
   NAD + Phosphate + Glyceraldehyde3-phosphate <-> NADH + H+ + 1,3-Bisphospho-D-glycerate  (cytosol)
   Genes: SYC_RS11420 and SYC_RS06705
   KEGG R01061

12. D-Glyceraldehyde-3-phosphate:NADP+ oxidoreductase(phosphorylating), EC 1.2.1.13, 1.2.1.59
   NADPH + H+ + 1,3-Bisphospho-D-glycerate -> NADP + Phosphate + Glyceraldehyde3-phosphate  (cytosol)
   Genes: SYC_RS12395
   KEGG R01063

13. D-glyceraldehyde-3-phosphate aldose-ketose-isomerase, EC 5.3.1.1
   Glyceraldehyde3-phosphate <-> Glycerone-phosphate  (cytosol)
   Genes: SYC_RS01500
   KEGG R01015

14. alpha-D-Glucose 1-phosphate 1,6-phosphomutase, EC 5.4.2.2, 5.4.2.5
   Glucose-1-phosphate <-> D-glucose-6-phosphate  (cytosol)
   Genes: SYC_RS07160 and SYC_RS01465
   KEGG R08639

15. alpha-D-Glucose 6-phosphate ketol-isomerase, EC 5.1.3.15, 5.3.1.9
   D-glucose-6-phosphate <-> beta-D-Glucose 6-phosphate  (cytosol)
   Genes: SYC_RS10965
   KEGG R02739

16. beta-D-Glucose 6-phosphate ketol-isomerase, EC 5.3.1.9
   beta-D-Glucose 6-phosphate <-> D-fructose-6-phosphate  (cytosol)
   Genes: SYC_RS10965
   KEGG R03321

17. ATP:beta-D-glucose 6-phosphotransferase, EC 2.7.1.1, 2.7.1.2
   ATP + beta-D-Glucose <-> ADP + H+ + beta-D-Glucose 6-phosphate  (cytosol)
   Genes: SYC_RS06830
   KEGG R01600

18. D-glucose 1-epimerase, EC 5.1.3.3
   D-Glucose <-> beta-D-Glucose  (cytosol)
   Genes: SYC_RS03590
   KEGG R01602

Genes: SYC_RS07225, SYC_RS11395, SYC_RS07450, SYC_RS11420, SYC_RS06705, SYC_RS05470, SYC_RS10965, SYC_RS01500, SYC_RS08470, SYC_RS02470, SYC_RS06830, SYC_RS02230, SYC_RS13185, SYC_RS05490, SYC_RS05570, SYC_RS07245, SYC_RS08900, SYC_RS04675, SYC_RS01050, SYC_RS12395, SYC_RS07160, SYC_RS01465, SYC_RS03590